One subsystem of AGORA2 Bacillus cereus H3081 97, a genome-scale metabolic model of Bacillus cereus H3081 97, version 2.01: 5 reactions and 5 genes.

- beta-D-Galactosyl-1,4-beta-D-glucosylceramide + H2O ⇌ D-Galactose + D-glucosyl-N-acylsphingosine in the cytosol. beta-D-Galactosyl-1,4-beta-D-glucosylceramide galactohydrolase, encoded by BCH308197_RS26425 or BCH308197_RS26125.
- beta-D-Galactosyl-1,4-beta-D-glucosylceramide + H2O ⇌ beta D-Galactose + D-glucosyl-N-acylsphingosine in the cytosol. beta-D-Galactosyl-1,4-beta-D-glucosylceramide galactohydrolase, encoded by BCH308197_RS26125 or BCH308197_RS26425.
- H2O + sphingomyelin betaine → choline phosphate(1-) + N-acylsphingosine + H+ in the cytosol. Sphingomyelin Phosphodiesterase (EC 3.1.4.12), encoded by WP_000748614.1 or BCH308197_RS14445.
- ATP + sphinganine(1+) → ADP + H+ + (2S,3R)-2-azaniumyl-3-hydroxyoctadecyl phosphate in the cytosol. Sphingolipid Long Chain Base Kinase (Sphinganine) (EC 2.7.1.91), encoded by WP_001250696.1.
- ATP + sphingosine(1+) → ADP + H+ + sphingosine 1-phosphate(1-) in the cytosol. Sphingosine Kinase 2 (EC 2.7.1.91), encoded by WP_001250696.1.

Subsystem: Sphingolipid metabolism